L-arginine biosynthesis IV (archaebacteria) in an organism or community that the file does not name
Subsystem of Generated by homology with MetaCyc database (JunGeng/Microbiota-D3), a genome-scale metabolic model of an organism or community that the file does not name. It holds 4 reactions and 6 genes.

reaction | equation | compartment | EC | gene rule | PMID
carbamoyl phosphate synthase;carbamoyl-phosphate synthetase;carbamoyl phosphate synthetase;glutamine-dependent carbamoyl-phosphate synthase;carbamoyl-phosphate synthase (glutamine-hydrolysing) | 2 ATP + L-glutamine + hydrogencarbonate + H2O → 2 ADP + carbamoyl phosphate + L-glutamate + 2 H+ + phosphate | system | 6.3.5.5 | WP_005352795.1 or WP_005354265.1 or WP_005354269.1 | -
L-ornithine carbamoyltransferase;ornithine carbamoyltransferase, catabolic | carbamoyl phosphate + L-ornithine ⇌ L-citrulline + H+ + phosphate | system | 2.1.3.3 | WP_005352843.1 | -
arginosuccinate synthetase;argininosuccinate synthase | ATP + L-aspartate + L-citrulline → AMP + L-arginino-succinate + diphosphate + H+ | system | 6.3.4.5 | WP_005352819.1 | -
argininosuccinate lyase;argininosuccinase | L-arginino-succinate ⇌ L-arginine + fumarate | system | 4.3.2.1 | WP_005352823.1 | -

Genes: WP_005352819.1, WP_005352823.1, WP_005352795.1, WP_005354265.1, WP_005354269.1, WP_005352843.1